Gut microbiome atlas model msp_1286: Citrate cycle (TCA cycle)
Organism: [Acidaminococcus] sp. CAG:917 (metagenomic species pangenome msp_1286)
8 reactions.
The model file names no subsystems; reactions are grouped by the subsystem or pathway that their identifiers have in BiGG, VMH, KEGG or MetaCyc, so a group may be only a fragment of its pathway.

1. Oxalosuccinate:NADP+ oxidoreductase (decarboxylating), EC 1.1.1.42
   H+ + Oxalosuccinate → CO2 + 2-Oxoglutarate  (cytosol)

2. 2-oxoglutarate:ferredoxin oxidoreductase (decarboxylating), EC 1.2.7.3
   CoA + 2-Oxoglutarate + 2 Oxidizedferredoxin → CO2 + 2 H+ + Succinyl-CoA + 2 Reducedferredoxin  (cytosol)

3. Pyruvate:carbon-dioxide ligase (ADP-forming), EC 6.4.1.1
   ATP + Pyruvate + H2CO3 ⇌ ADP + Phosphate + Oxaloacetate + H+  (cytosol)

4. (S)-Malate hydro-lyase, EC 4.2.1.2
   L-Malate ⇌ H2O + Fumarate  (cytosol)

5. Succinate:ubiquinone oxidoreductase, EC 1.3.5.1
   Succinate + Q ⇌ Fumarate + QH2  (cytosol)

6. citrate hydro-lyase, EC 4.2.1.3, 4.2.1.4
   Citrate ⇌ H2O + cis-Aconitate  (cytosol)

7. isocitrate hydro-lyase, EC 4.2.1.3
   Isocitrate ⇌ H2O + cis-Aconitate  (cytosol)

8. Isocitrate:NADP+ oxidoreductase (decarboxylating), EC 1.1.1.42
   NADPH + H+ + Oxalosuccinate → NADP + Isocitrate  (cytosol)